Reactions with no subsystem in an organism or community that the file does not name (part 201 of 494)
Subsystem of ME_matrix_GlcAer_WT (opencobra/cobratoolbox), a genome-scale metabolic model of an organism or community that the file does not name. It holds 61636 reactions.

- 188 EF-G.GTP + 10 EF-Tu.GTP.ala1-tRNA + 8 EF-Tu.GTP.ala2-tRNA + 6 EF-Tu.GTP.arg1-tRNA + 10 EF-Tu.GTP.asn1-tRNA + 12 EF-Tu.GTP.asp1-tRNA + 8 EF-Tu.GTP.gln1-tRNA + 4 EF-Tu.GTP.gln2-tRNA + 14 EF-Tu.GTP.glu1-tRNA + 8 EF-Tu.GTP.gly1-tRNA + 2 EF-Tu.GTP.glyT-tRNA + 10 EF-Tu.GTP.hisR-tRNA + 12 EF-Tu.GTP.ile1-tRNA + 10 EF-Tu.GTP.leu1-tRNA + 2 EF-Tu.GTP.leu2-tRNA + 4 EF-Tu.GTP.leuU-tRNA + 2 EF-Tu.GTP.leuZ-tRNA + 18 EF-Tu.GTP.lys1-tRNA + 2 EF-Tu.GTP.met1-tRNA + 6 EF-Tu.GTP.phe1-tRNA + 2 EF-Tu.GTP.serT-tRNA + 2 EF-Tu.GTP.serV-tRNA + 10 EF-Tu.GTP.thr1-tRNA + 4 EF-Tu.GTP.thrU-tRNA + 6 EF-Tu.GTP.tyr1-tRNA + 4 EF-Tu.GTP.val1-tRNA + 6 EF-Tu.GTP.val2-tRNA + 6 EF-Tu.GTP.val3-tRNA + 940 mg2 + rib_ini_b3203_2 -> rib_70_elo1_b3203_2_cplx. tl_elo_b3203_2_rib1, no gene assigned.
- 186 H2O + rib_70_elo1_b3203_2_cplx -> 186 EF-G.GDP + 186 EF-Tu.GDP + 10 ala1_tRNA + 8 ala2_tRNA + 6 arg1_tRNA + 10 asn1_tRNA + 12 asp1_tRNA + 2 fmet_tRNA + 8 gln1_tRNA + 4 gln2_tRNA + 14 glu1_tRNA + 8 gly1_tRNA + 2 glyT_tRNA + 372 H+ + 8 hisR_tRNA + 12 ile1_tRNA + 10 leu1_tRNA + 2 leu2_tRNA + 4 leuU_tRNA + 2 leuZ_tRNA + 18 lys1_tRNA + 2 met1_tRNA + 940 mg2 + 6 phe1_tRNA + 372 Phosphate + rib_70_elo2_b3203_2_cplx + 2 serT_tRNA + 2 serV_tRNA + 10 thr1_tRNA + 4 thrU_tRNA + 6 tyr1_tRNA + 4 val1_tRNA + 6 val2_tRNA + 6 val3_tRNA. tl_elo_b3203_2_rib2, no gene assigned.
- 470 EF-G.GTP + 25 EF-Tu.GTP.ala1-tRNA + 20 EF-Tu.GTP.ala2-tRNA + 15 EF-Tu.GTP.arg1-tRNA + 25 EF-Tu.GTP.asn1-tRNA + 30 EF-Tu.GTP.asp1-tRNA + 20 EF-Tu.GTP.gln1-tRNA + 10 EF-Tu.GTP.gln2-tRNA + 35 EF-Tu.GTP.glu1-tRNA + 20 EF-Tu.GTP.gly1-tRNA + 5 EF-Tu.GTP.glyT-tRNA + 25 EF-Tu.GTP.hisR-tRNA + 30 EF-Tu.GTP.ile1-tRNA + 25 EF-Tu.GTP.leu1-tRNA + 5 EF-Tu.GTP.leu2-tRNA + 10 EF-Tu.GTP.leuU-tRNA + 5 EF-Tu.GTP.leuZ-tRNA + 45 EF-Tu.GTP.lys1-tRNA + 5 EF-Tu.GTP.met1-tRNA + 15 EF-Tu.GTP.phe1-tRNA + 5 EF-Tu.GTP.serT-tRNA + 5 EF-Tu.GTP.serV-tRNA + 25 EF-Tu.GTP.thr1-tRNA + 10 EF-Tu.GTP.thrU-tRNA + 15 EF-Tu.GTP.tyr1-tRNA + 10 EF-Tu.GTP.val1-tRNA + 15 EF-Tu.GTP.val2-tRNA + 15 EF-Tu.GTP.val3-tRNA + 2350 mg2 + rib_ini_b3203_5 -> rib_70_elo1_b3203_5_cplx. tl_elo_b3203_5_rib1, no gene assigned.
- 465 H2O + rib_70_elo1_b3203_5_cplx -> 465 EF-G.GDP + 465 EF-Tu.GDP + 25 ala1_tRNA + 20 ala2_tRNA + 15 arg1_tRNA + 25 asn1_tRNA + 30 asp1_tRNA + 5 fmet_tRNA + 20 gln1_tRNA + 10 gln2_tRNA + 35 glu1_tRNA + 20 gly1_tRNA + 5 glyT_tRNA + 930 H+ + 20 hisR_tRNA + 30 ile1_tRNA + 25 leu1_tRNA + 5 leu2_tRNA + 10 leuU_tRNA + 5 leuZ_tRNA + 45 lys1_tRNA + 5 met1_tRNA + 2350 mg2 + 15 phe1_tRNA + 930 Phosphate + rib_70_elo2_b3203_5_cplx + 5 serT_tRNA + 5 serV_tRNA + 25 thr1_tRNA + 10 thrU_tRNA + 15 tyr1_tRNA + 10 val1_tRNA + 15 val2_tRNA + 15 val3_tRNA. tl_elo_b3203_5_rib2, no gene assigned.
- 162 EF-G.GTP + 9 EF-Tu.GTP.ala1-tRNA + 6 EF-Tu.GTP.ala2-tRNA + 8 EF-Tu.GTP.arg1-tRNA + EF-Tu.GTP.argW-tRNA + EF-Tu.GTP.argX-tRNA + 5 EF-Tu.GTP.asn1-tRNA + 10 EF-Tu.GTP.asp1-tRNA + 3 EF-Tu.GTP.cysT-tRNA + 5 EF-Tu.GTP.gln1-tRNA + 4 EF-Tu.GTP.gln2-tRNA + 12 EF-Tu.GTP.glu1-tRNA + 7 EF-Tu.GTP.gly1-tRNA + 4 EF-Tu.GTP.hisR-tRNA + 10 EF-Tu.GTP.ile1-tRNA + EF-Tu.GTP.ile2-tRNA + 13 EF-Tu.GTP.leu1-tRNA + 5 EF-Tu.GTP.leuU-tRNA + EF-Tu.GTP.leuW-tRNA + 2 EF-Tu.GTP.leuZ-tRNA + 8 EF-Tu.GTP.lys1-tRNA + EF-Tu.GTP.met1-tRNA + 4 EF-Tu.GTP.phe1-tRNA + 5 EF-Tu.GTP.pro1-tRNA + 2 EF-Tu.GTP.pro2-tRNA + EF-Tu.GTP.ser3-tRNA + 8 EF-Tu.GTP.serV-tRNA + 3 EF-Tu.GTP.thr1-tRNA + 5 EF-Tu.GTP.thr2-tRNA + 5 EF-Tu.GTP.thr3-tRNA + 2 EF-Tu.GTP.thrU-tRNA + EF-Tu.GTP.tyr1-tRNA + 4 EF-Tu.GTP.val1-tRNA + EF-Tu.GTP.val2-tRNA + 5 EF-Tu.GTP.val3-tRNA + 810 mg2 + rib_ini_b3204_1 -> rib_70_elo1_b3204_1_cplx. tl_elo_b3204_1_rib1, no gene assigned.
- 161 H2O + rib_70_elo1_b3204_1_cplx -> 161 EF-G.GDP + 161 EF-Tu.GDP + 8 ala1_tRNA + 6 ala2_tRNA + 8 arg1_tRNA + argW_tRNA + argX_tRNA + 5 asn1_tRNA + 10 asp1_tRNA + 3 cysT_tRNA + fmet_tRNA + 5 gln1_tRNA + 4 gln2_tRNA + 12 glu1_tRNA + 7 gly1_tRNA + 322 H+ + 4 hisR_tRNA + 10 ile1_tRNA + ile2_tRNA + 13 leu1_tRNA + 5 leuU_tRNA + leuW_tRNA + 2 leuZ_tRNA + 8 lys1_tRNA + met1_tRNA + 810 mg2 + 4 phe1_tRNA + 322 Phosphate + 5 pro1_tRNA + 2 pro2_tRNA + rib_70_elo2_b3204_1_cplx + ser3_tRNA + 8 serV_tRNA + 3 thr1_tRNA + 5 thr2_tRNA + 5 thr3_tRNA + 2 thrU_tRNA + tyr1_tRNA + 4 val1_tRNA + val2_tRNA + 5 val3_tRNA. tl_elo_b3204_1_rib2, no gene assigned.
- 648 EF-G.GTP + 36 EF-Tu.GTP.ala1-tRNA + 24 EF-Tu.GTP.ala2-tRNA + 32 EF-Tu.GTP.arg1-tRNA + 4 EF-Tu.GTP.argW-tRNA + 4 EF-Tu.GTP.argX-tRNA + 20 EF-Tu.GTP.asn1-tRNA + 40 EF-Tu.GTP.asp1-tRNA + 12 EF-Tu.GTP.cysT-tRNA + 20 EF-Tu.GTP.gln1-tRNA + 16 EF-Tu.GTP.gln2-tRNA + 48 EF-Tu.GTP.glu1-tRNA + 28 EF-Tu.GTP.gly1-tRNA + 16 EF-Tu.GTP.hisR-tRNA + 40 EF-Tu.GTP.ile1-tRNA + 4 EF-Tu.GTP.ile2-tRNA + 52 EF-Tu.GTP.leu1-tRNA + 20 EF-Tu.GTP.leuU-tRNA + 4 EF-Tu.GTP.leuW-tRNA + 8 EF-Tu.GTP.leuZ-tRNA + 32 EF-Tu.GTP.lys1-tRNA + 4 EF-Tu.GTP.met1-tRNA + 16 EF-Tu.GTP.phe1-tRNA + 20 EF-Tu.GTP.pro1-tRNA + 8 EF-Tu.GTP.pro2-tRNA + 4 EF-Tu.GTP.ser3-tRNA + 32 EF-Tu.GTP.serV-tRNA + 12 EF-Tu.GTP.thr1-tRNA + 20 EF-Tu.GTP.thr2-tRNA + 20 EF-Tu.GTP.thr3-tRNA + 8 EF-Tu.GTP.thrU-tRNA + 4 EF-Tu.GTP.tyr1-tRNA + 16 EF-Tu.GTP.val1-tRNA + 4 EF-Tu.GTP.val2-tRNA + 20 EF-Tu.GTP.val3-tRNA + 3240 mg2 + rib_ini_b3204_4 -> rib_70_elo1_b3204_4_cplx. tl_elo_b3204_4_rib1, no gene assigned.
- 644 H2O + rib_70_elo1_b3204_4_cplx -> 644 EF-G.GDP + 644 EF-Tu.GDP + 32 ala1_tRNA + 24 ala2_tRNA + 32 arg1_tRNA + 4 argW_tRNA + 4 argX_tRNA + 20 asn1_tRNA + 40 asp1_tRNA + 12 cysT_tRNA + 4 fmet_tRNA + 20 gln1_tRNA + 16 gln2_tRNA + 48 glu1_tRNA + 28 gly1_tRNA + 1288 H+ + 16 hisR_tRNA + 40 ile1_tRNA + 4 ile2_tRNA + 52 leu1_tRNA + 20 leuU_tRNA + 4 leuW_tRNA + 8 leuZ_tRNA + 32 lys1_tRNA + 4 met1_tRNA + 3240 mg2 + 16 phe1_tRNA + 1288 Phosphate + 20 pro1_tRNA + 8 pro2_tRNA + rib_70_elo2_b3204_4_cplx + 4 ser3_tRNA + 32 serV_tRNA + 12 thr1_tRNA + 20 thr2_tRNA + 20 thr3_tRNA + 8 thrU_tRNA + 4 tyr1_tRNA + 16 val1_tRNA + 4 val2_tRNA + 20 val3_tRNA. tl_elo_b3204_4_rib2, no gene assigned.
- 1458 EF-G.GTP + 81 EF-Tu.GTP.ala1-tRNA + 54 EF-Tu.GTP.ala2-tRNA + 72 EF-Tu.GTP.arg1-tRNA + 9 EF-Tu.GTP.argW-tRNA + 9 EF-Tu.GTP.argX-tRNA + 45 EF-Tu.GTP.asn1-tRNA + 90 EF-Tu.GTP.asp1-tRNA + 27 EF-Tu.GTP.cysT-tRNA + 45 EF-Tu.GTP.gln1-tRNA + 36 EF-Tu.GTP.gln2-tRNA + 108 EF-Tu.GTP.glu1-tRNA + 63 EF-Tu.GTP.gly1-tRNA + 36 EF-Tu.GTP.hisR-tRNA + 90 EF-Tu.GTP.ile1-tRNA + 9 EF-Tu.GTP.ile2-tRNA + 117 EF-Tu.GTP.leu1-tRNA + 45 EF-Tu.GTP.leuU-tRNA + 9 EF-Tu.GTP.leuW-tRNA + 18 EF-Tu.GTP.leuZ-tRNA + 72 EF-Tu.GTP.lys1-tRNA + 9 EF-Tu.GTP.met1-tRNA + 36 EF-Tu.GTP.phe1-tRNA + 45 EF-Tu.GTP.pro1-tRNA + 18 EF-Tu.GTP.pro2-tRNA + 9 EF-Tu.GTP.ser3-tRNA + 72 EF-Tu.GTP.serV-tRNA + 27 EF-Tu.GTP.thr1-tRNA + 45 EF-Tu.GTP.thr2-tRNA + 45 EF-Tu.GTP.thr3-tRNA + 18 EF-Tu.GTP.thrU-tRNA + 9 EF-Tu.GTP.tyr1-tRNA + 36 EF-Tu.GTP.val1-tRNA + 9 EF-Tu.GTP.val2-tRNA + 45 EF-Tu.GTP.val3-tRNA + 7290 mg2 + rib_ini_b3204_9 -> rib_70_elo1_b3204_9_cplx. tl_elo_b3204_9_rib1, no gene assigned.
- 1449 H2O + rib_70_elo1_b3204_9_cplx -> 1449 EF-G.GDP + 1449 EF-Tu.GDP + 72 ala1_tRNA + 54 ala2_tRNA + 72 arg1_tRNA + 9 argW_tRNA + 9 argX_tRNA + 45 asn1_tRNA + 90 asp1_tRNA + 27 cysT_tRNA + 9 fmet_tRNA + 45 gln1_tRNA + 36 gln2_tRNA + 108 glu1_tRNA + 63 gly1_tRNA + 2898 H+ + 36 hisR_tRNA + 90 ile1_tRNA + 9 ile2_tRNA + 117 leu1_tRNA + 45 leuU_tRNA + 9 leuW_tRNA + 18 leuZ_tRNA + 72 lys1_tRNA + 9 met1_tRNA + 7290 mg2 + 36 phe1_tRNA + 2898 Phosphate + 45 pro1_tRNA + 18 pro2_tRNA + rib_70_elo2_b3204_9_cplx + 9 ser3_tRNA + 72 serV_tRNA + 27 thr1_tRNA + 45 thr2_tRNA + 45 thr3_tRNA + 18 thrU_tRNA + 9 tyr1_tRNA + 36 val1_tRNA + 9 val2_tRNA + 45 val3_tRNA. tl_elo_b3204_9_rib2, no gene assigned.
- 4528 EF-G.GTP + 176 EF-Tu.GTP.ala1-tRNA + 112 EF-Tu.GTP.ala2-tRNA + 432 EF-Tu.GTP.arg1-tRNA + 160 EF-Tu.GTP.asn1-tRNA + 320 EF-Tu.GTP.asp1-tRNA + 32 EF-Tu.GTP.cysT-tRNA + 48 EF-Tu.GTP.gln1-tRNA + 32 EF-Tu.GTP.gln2-tRNA + 304 EF-Tu.GTP.glu1-tRNA + 160 EF-Tu.GTP.gly1-tRNA + 16 EF-Tu.GTP.glyT-tRNA + 16 EF-Tu.GTP.glyU-tRNA + 128 EF-Tu.GTP.hisR-tRNA + 176 EF-Tu.GTP.ile1-tRNA + 16 EF-Tu.GTP.ile2-tRNA + 368 EF-Tu.GTP.leu1-tRNA + 64 EF-Tu.GTP.leu2-tRNA + 96 EF-Tu.GTP.leuU-tRNA + 16 EF-Tu.GTP.leuW-tRNA + 48 EF-Tu.GTP.leuZ-tRNA + 176 EF-Tu.GTP.lys1-tRNA + 144 EF-Tu.GTP.met1-tRNA + 192 EF-Tu.GTP.phe1-tRNA + 96 EF-Tu.GTP.pro1-tRNA + 80 EF-Tu.GTP.pro2-tRNA + 32 EF-Tu.GTP.proL-tRNA + 48 EF-Tu.GTP.proM-tRNA + 32 EF-Tu.GTP.ser1-tRNA + 48 EF-Tu.GTP.ser2-tRNA + 64 EF-Tu.GTP.ser3-tRNA + 96 EF-Tu.GTP.serT-tRNA + 144 EF-Tu.GTP.serV-tRNA + 112 EF-Tu.GTP.thr1-tRNA + 64 EF-Tu.GTP.thr3-tRNA + 32 EF-Tu.GTP.thrU-tRNA + 32 EF-Tu.GTP.trpT-tRNA + 128 EF-Tu.GTP.tyr1-tRNA + 112 EF-Tu.GTP.val1-tRNA + 144 EF-Tu.GTP.val2-tRNA + 32 EF-Tu.GTP.val3-tRNA + 22640 mg2 + rib_ini_b3205_16 -> rib_70_elo1_b3205_16_cplx. tl_elo_b3205_16_rib1, no gene assigned.
- 4512 H2O + rib_70_elo1_b3205_16_cplx -> 4512 EF-G.GDP + 4512 EF-Tu.GDP + 176 ala1_tRNA + 112 ala2_tRNA + 432 arg1_tRNA + 160 asn1_tRNA + 320 asp1_tRNA + 32 cysT_tRNA + 16 fmet_tRNA + 48 gln1_tRNA + 32 gln2_tRNA + 304 glu1_tRNA + 160 gly1_tRNA + 16 glyT_tRNA + 16 glyU_tRNA + 9024 H+ + 128 hisR_tRNA + 176 ile1_tRNA + 16 ile2_tRNA + 368 leu1_tRNA + 64 leu2_tRNA + 96 leuU_tRNA + 16 leuW_tRNA + 48 leuZ_tRNA + 176 lys1_tRNA + 144 met1_tRNA + 22640 mg2 + 192 phe1_tRNA + 9024 Phosphate + 96 pro1_tRNA + 80 pro2_tRNA + 32 proL_tRNA + 32 proM_tRNA + rib_70_elo2_b3205_16_cplx + 32 ser1_tRNA + 48 ser2_tRNA + 64 ser3_tRNA + 96 serT_tRNA + 144 serV_tRNA + 112 thr1_tRNA + 64 thr3_tRNA + 32 thrU_tRNA + 32 trpT_tRNA + 128 tyr1_tRNA + 112 val1_tRNA + 144 val2_tRNA + 32 val3_tRNA. tl_elo_b3205_16_rib2, no gene assigned.
- 283 EF-G.GTP + 11 EF-Tu.GTP.ala1-tRNA + 7 EF-Tu.GTP.ala2-tRNA + 27 EF-Tu.GTP.arg1-tRNA + 10 EF-Tu.GTP.asn1-tRNA + 20 EF-Tu.GTP.asp1-tRNA + 2 EF-Tu.GTP.cysT-tRNA + 3 EF-Tu.GTP.gln1-tRNA + 2 EF-Tu.GTP.gln2-tRNA + 19 EF-Tu.GTP.glu1-tRNA + 10 EF-Tu.GTP.gly1-tRNA + EF-Tu.GTP.glyT-tRNA + EF-Tu.GTP.glyU-tRNA + 8 EF-Tu.GTP.hisR-tRNA + 11 EF-Tu.GTP.ile1-tRNA + EF-Tu.GTP.ile2-tRNA + 23 EF-Tu.GTP.leu1-tRNA + 4 EF-Tu.GTP.leu2-tRNA + 6 EF-Tu.GTP.leuU-tRNA + EF-Tu.GTP.leuW-tRNA + 3 EF-Tu.GTP.leuZ-tRNA + 11 EF-Tu.GTP.lys1-tRNA + 9 EF-Tu.GTP.met1-tRNA + 12 EF-Tu.GTP.phe1-tRNA + 6 EF-Tu.GTP.pro1-tRNA + 5 EF-Tu.GTP.pro2-tRNA + 2 EF-Tu.GTP.proL-tRNA + 3 EF-Tu.GTP.proM-tRNA + 2 EF-Tu.GTP.ser1-tRNA + 3 EF-Tu.GTP.ser2-tRNA + 4 EF-Tu.GTP.ser3-tRNA + 6 EF-Tu.GTP.serT-tRNA + 9 EF-Tu.GTP.serV-tRNA + 7 EF-Tu.GTP.thr1-tRNA + 4 EF-Tu.GTP.thr3-tRNA + 2 EF-Tu.GTP.thrU-tRNA + 2 EF-Tu.GTP.trpT-tRNA + 8 EF-Tu.GTP.tyr1-tRNA + 7 EF-Tu.GTP.val1-tRNA + 9 EF-Tu.GTP.val2-tRNA + 2 EF-Tu.GTP.val3-tRNA + 1415 mg2 + rib_ini_b3205_1 -> rib_70_elo1_b3205_1_cplx. tl_elo_b3205_1_rib1, no gene assigned.
- 282 H2O + rib_70_elo1_b3205_1_cplx -> 282 EF-G.GDP + 282 EF-Tu.GDP + 11 ala1_tRNA + 7 ala2_tRNA + 27 arg1_tRNA + 10 asn1_tRNA + 20 asp1_tRNA + 2 cysT_tRNA + fmet_tRNA + 3 gln1_tRNA + 2 gln2_tRNA + 19 glu1_tRNA + 10 gly1_tRNA + glyT_tRNA + glyU_tRNA + 564 H+ + 8 hisR_tRNA + 11 ile1_tRNA + ile2_tRNA + 23 leu1_tRNA + 4 leu2_tRNA + 6 leuU_tRNA + leuW_tRNA + 3 leuZ_tRNA + 11 lys1_tRNA + 9 met1_tRNA + 1415 mg2 + 12 phe1_tRNA + 564 Phosphate + 6 pro1_tRNA + 5 pro2_tRNA + 2 proL_tRNA + 2 proM_tRNA + rib_70_elo2_b3205_1_cplx + 2 ser1_tRNA + 3 ser2_tRNA + 4 ser3_tRNA + 6 serT_tRNA + 9 serV_tRNA + 7 thr1_tRNA + 4 thr3_tRNA + 2 thrU_tRNA + 2 trpT_tRNA + 8 tyr1_tRNA + 7 val1_tRNA + 9 val2_tRNA + 2 val3_tRNA. tl_elo_b3205_1_rib2, no gene assigned.
- 2264 EF-G.GTP + 88 EF-Tu.GTP.ala1-tRNA + 56 EF-Tu.GTP.ala2-tRNA + 216 EF-Tu.GTP.arg1-tRNA + 80 EF-Tu.GTP.asn1-tRNA + 160 EF-Tu.GTP.asp1-tRNA + 16 EF-Tu.GTP.cysT-tRNA + 24 EF-Tu.GTP.gln1-tRNA + 16 EF-Tu.GTP.gln2-tRNA + 152 EF-Tu.GTP.glu1-tRNA + 80 EF-Tu.GTP.gly1-tRNA + 8 EF-Tu.GTP.glyT-tRNA + 8 EF-Tu.GTP.glyU-tRNA + 64 EF-Tu.GTP.hisR-tRNA + 88 EF-Tu.GTP.ile1-tRNA + 8 EF-Tu.GTP.ile2-tRNA + 184 EF-Tu.GTP.leu1-tRNA + 32 EF-Tu.GTP.leu2-tRNA + 48 EF-Tu.GTP.leuU-tRNA + 8 EF-Tu.GTP.leuW-tRNA + 24 EF-Tu.GTP.leuZ-tRNA + 88 EF-Tu.GTP.lys1-tRNA + 72 EF-Tu.GTP.met1-tRNA + 96 EF-Tu.GTP.phe1-tRNA + 48 EF-Tu.GTP.pro1-tRNA + 40 EF-Tu.GTP.pro2-tRNA + 16 EF-Tu.GTP.proL-tRNA + 24 EF-Tu.GTP.proM-tRNA + 16 EF-Tu.GTP.ser1-tRNA + 24 EF-Tu.GTP.ser2-tRNA + 32 EF-Tu.GTP.ser3-tRNA + 48 EF-Tu.GTP.serT-tRNA + 72 EF-Tu.GTP.serV-tRNA + 56 EF-Tu.GTP.thr1-tRNA + 32 EF-Tu.GTP.thr3-tRNA + 16 EF-Tu.GTP.thrU-tRNA + 16 EF-Tu.GTP.trpT-tRNA + 64 EF-Tu.GTP.tyr1-tRNA + 56 EF-Tu.GTP.val1-tRNA + 72 EF-Tu.GTP.val2-tRNA + 16 EF-Tu.GTP.val3-tRNA + 11320 mg2 + rib_ini_b3205_8 -> rib_70_elo1_b3205_8_cplx. tl_elo_b3205_8_rib1, no gene assigned.
- 2256 H2O + rib_70_elo1_b3205_8_cplx -> 2256 EF-G.GDP + 2256 EF-Tu.GDP + 88 ala1_tRNA + 56 ala2_tRNA + 216 arg1_tRNA + 80 asn1_tRNA + 160 asp1_tRNA + 16 cysT_tRNA + 8 fmet_tRNA + 24 gln1_tRNA + 16 gln2_tRNA + 152 glu1_tRNA + 80 gly1_tRNA + 8 glyT_tRNA + 8 glyU_tRNA + 4512 H+ + 64 hisR_tRNA + 88 ile1_tRNA + 8 ile2_tRNA + 184 leu1_tRNA + 32 leu2_tRNA + 48 leuU_tRNA + 8 leuW_tRNA + 24 leuZ_tRNA + 88 lys1_tRNA + 72 met1_tRNA + 11320 mg2 + 96 phe1_tRNA + 4512 Phosphate + 48 pro1_tRNA + 40 pro2_tRNA + 16 proL_tRNA + 16 proM_tRNA + rib_70_elo2_b3205_8_cplx + 16 ser1_tRNA + 24 ser2_tRNA + 32 ser3_tRNA + 48 serT_tRNA + 72 serV_tRNA + 56 thr1_tRNA + 32 thr3_tRNA + 16 thrU_tRNA + 16 trpT_tRNA + 64 tyr1_tRNA + 56 val1_tRNA + 72 val2_tRNA + 16 val3_tRNA. tl_elo_b3205_8_rib2, no gene assigned.
- 89 EF-G.GTP + 6 EF-Tu.GTP.ala1-tRNA + 6 EF-Tu.GTP.ala2-tRNA + EF-Tu.GTP.arg1-tRNA + 2 EF-Tu.GTP.argX-tRNA + 4 EF-Tu.GTP.asn1-tRNA + 5 EF-Tu.GTP.asp1-tRNA + 3 EF-Tu.GTP.gln1-tRNA + EF-Tu.GTP.gln2-tRNA + 12 EF-Tu.GTP.glu1-tRNA + 5 EF-Tu.GTP.gly1-tRNA + EF-Tu.GTP.glyT-tRNA + EF-Tu.GTP.hisR-tRNA + 4 EF-Tu.GTP.ile1-tRNA + 5 EF-Tu.GTP.leu1-tRNA + EF-Tu.GTP.leu2-tRNA + 2 EF-Tu.GTP.leuU-tRNA + 2 EF-Tu.GTP.leuZ-tRNA + 4 EF-Tu.GTP.lys1-tRNA + 4 EF-Tu.GTP.met1-tRNA + 4 EF-Tu.GTP.phe1-tRNA + EF-Tu.GTP.pro2-tRNA + EF-Tu.GTP.proM-tRNA + 2 EF-Tu.GTP.ser2-tRNA + EF-Tu.GTP.serV-tRNA + 3 EF-Tu.GTP.thr1-tRNA + EF-Tu.GTP.thr2-tRNA + EF-Tu.GTP.thrU-tRNA + EF-Tu.GTP.val1-tRNA + EF-Tu.GTP.val2-tRNA + 4 EF-Tu.GTP.val3-tRNA + 445 mg2 + rib_ini_b3206_1 -> rib_70_elo1_b3206_1_cplx. tl_elo_b3206_1_rib1, no gene assigned.
- 88 H2O + rib_70_elo1_b3206_1_cplx -> 88 EF-G.GDP + 88 EF-Tu.GDP + 6 ala1_tRNA + 6 ala2_tRNA + arg1_tRNA + 2 argX_tRNA + 4 asn1_tRNA + 4 asp1_tRNA + fmet_tRNA + 3 gln1_tRNA + gln2_tRNA + 12 glu1_tRNA + 5 gly1_tRNA + glyT_tRNA + 176 H+ + hisR_tRNA + 4 ile1_tRNA + 5 leu1_tRNA + leu2_tRNA + 2 leuU_tRNA + 2 leuZ_tRNA + 4 lys1_tRNA + 4 met1_tRNA + 445 mg2 + 4 phe1_tRNA + 176 Phosphate + pro2_tRNA + proM_tRNA + rib_70_elo2_b3206_1_cplx + 2 ser2_tRNA + serV_tRNA + 3 thr1_tRNA + thr2_tRNA + thrU_tRNA + val1_tRNA + val2_tRNA + 4 val3_tRNA. tl_elo_b3206_1_rib2, no gene assigned.
- 178 EF-G.GTP + 12 EF-Tu.GTP.ala1-tRNA + 12 EF-Tu.GTP.ala2-tRNA + 2 EF-Tu.GTP.arg1-tRNA + 4 EF-Tu.GTP.argX-tRNA + 8 EF-Tu.GTP.asn1-tRNA + 10 EF-Tu.GTP.asp1-tRNA + 6 EF-Tu.GTP.gln1-tRNA + 2 EF-Tu.GTP.gln2-tRNA + 24 EF-Tu.GTP.glu1-tRNA + 10 EF-Tu.GTP.gly1-tRNA + 2 EF-Tu.GTP.glyT-tRNA + 2 EF-Tu.GTP.hisR-tRNA + 8 EF-Tu.GTP.ile1-tRNA + 10 EF-Tu.GTP.leu1-tRNA + 2 EF-Tu.GTP.leu2-tRNA + 4 EF-Tu.GTP.leuU-tRNA + 4 EF-Tu.GTP.leuZ-tRNA + 8 EF-Tu.GTP.lys1-tRNA + 8 EF-Tu.GTP.met1-tRNA + 8 EF-Tu.GTP.phe1-tRNA + 2 EF-Tu.GTP.pro2-tRNA + 2 EF-Tu.GTP.proM-tRNA + 4 EF-Tu.GTP.ser2-tRNA + 2 EF-Tu.GTP.serV-tRNA + 6 EF-Tu.GTP.thr1-tRNA + 2 EF-Tu.GTP.thr2-tRNA + 2 EF-Tu.GTP.thrU-tRNA + 2 EF-Tu.GTP.val1-tRNA + 2 EF-Tu.GTP.val2-tRNA + 8 EF-Tu.GTP.val3-tRNA + 890 mg2 + rib_ini_b3206_2 -> rib_70_elo1_b3206_2_cplx. tl_elo_b3206_2_rib1, no gene assigned.
- 176 H2O + rib_70_elo1_b3206_2_cplx -> 176 EF-G.GDP + 176 EF-Tu.GDP + 12 ala1_tRNA + 12 ala2_tRNA + 2 arg1_tRNA + 4 argX_tRNA + 8 asn1_tRNA + 8 asp1_tRNA + 2 fmet_tRNA + 6 gln1_tRNA + 2 gln2_tRNA + 24 glu1_tRNA + 10 gly1_tRNA + 2 glyT_tRNA + 352 H+ + 2 hisR_tRNA + 8 ile1_tRNA + 10 leu1_tRNA + 2 leu2_tRNA + 4 leuU_tRNA + 4 leuZ_tRNA + 8 lys1_tRNA + 8 met1_tRNA + 890 mg2 + 8 phe1_tRNA + 352 Phosphate + 2 pro2_tRNA + 2 proM_tRNA + rib_70_elo2_b3206_2_cplx + 4 ser2_tRNA + 2 serV_tRNA + 6 thr1_tRNA + 2 thr2_tRNA + 2 thrU_tRNA + 2 val1_tRNA + 2 val2_tRNA + 8 val3_tRNA. tl_elo_b3206_2_rib2, no gene assigned.
- 445 EF-G.GTP + 30 EF-Tu.GTP.ala1-tRNA + 30 EF-Tu.GTP.ala2-tRNA + 5 EF-Tu.GTP.arg1-tRNA + 10 EF-Tu.GTP.argX-tRNA + 20 EF-Tu.GTP.asn1-tRNA + 25 EF-Tu.GTP.asp1-tRNA + 15 EF-Tu.GTP.gln1-tRNA + 5 EF-Tu.GTP.gln2-tRNA + 60 EF-Tu.GTP.glu1-tRNA + 25 EF-Tu.GTP.gly1-tRNA + 5 EF-Tu.GTP.glyT-tRNA + 5 EF-Tu.GTP.hisR-tRNA + 20 EF-Tu.GTP.ile1-tRNA + 25 EF-Tu.GTP.leu1-tRNA + 5 EF-Tu.GTP.leu2-tRNA + 10 EF-Tu.GTP.leuU-tRNA + 10 EF-Tu.GTP.leuZ-tRNA + 20 EF-Tu.GTP.lys1-tRNA + 20 EF-Tu.GTP.met1-tRNA + 20 EF-Tu.GTP.phe1-tRNA + 5 EF-Tu.GTP.pro2-tRNA + 5 EF-Tu.GTP.proM-tRNA + 10 EF-Tu.GTP.ser2-tRNA + 5 EF-Tu.GTP.serV-tRNA + 15 EF-Tu.GTP.thr1-tRNA + 5 EF-Tu.GTP.thr2-tRNA + 5 EF-Tu.GTP.thrU-tRNA + 5 EF-Tu.GTP.val1-tRNA + 5 EF-Tu.GTP.val2-tRNA + 20 EF-Tu.GTP.val3-tRNA + 2225 mg2 + rib_ini_b3206_5 -> rib_70_elo1_b3206_5_cplx. tl_elo_b3206_5_rib1, no gene assigned.
- 440 H2O + rib_70_elo1_b3206_5_cplx -> 440 EF-G.GDP + 440 EF-Tu.GDP + 30 ala1_tRNA + 30 ala2_tRNA + 5 arg1_tRNA + 10 argX_tRNA + 20 asn1_tRNA + 20 asp1_tRNA + 5 fmet_tRNA + 15 gln1_tRNA + 5 gln2_tRNA + 60 glu1_tRNA + 25 gly1_tRNA + 5 glyT_tRNA + 880 H+ + 5 hisR_tRNA + 20 ile1_tRNA + 25 leu1_tRNA + 5 leu2_tRNA + 10 leuU_tRNA + 10 leuZ_tRNA + 20 lys1_tRNA + 20 met1_tRNA + 2225 mg2 + 20 phe1_tRNA + 880 Phosphate + 5 pro2_tRNA + 5 proM_tRNA + rib_70_elo2_b3206_5_cplx + 10 ser2_tRNA + 5 serV_tRNA + 15 thr1_tRNA + 5 thr2_tRNA + 5 thrU_tRNA + 5 val1_tRNA + 5 val2_tRNA + 20 val3_tRNA. tl_elo_b3206_5_rib2, no gene assigned.
- 1516 EF-G.GTP + 96 EF-Tu.GTP.ala1-tRNA + 47 EF-Tu.GTP.ala2-tRNA + 97 EF-Tu.GTP.arg1-tRNA + EF-Tu.GTP.argW-tRNA + EF-Tu.GTP.argX-tRNA + 58 EF-Tu.GTP.asn1-tRNA + 91 EF-Tu.GTP.asp1-tRNA + 20 EF-Tu.GTP.cysT-tRNA + 45 EF-Tu.GTP.gln1-tRNA + 10 EF-Tu.GTP.gln2-tRNA + 91 EF-Tu.GTP.glu1-tRNA + 124 EF-Tu.GTP.gly1-tRNA + 3 EF-Tu.GTP.glyT-tRNA + 10 EF-Tu.GTP.glyU-tRNA + 36 EF-Tu.GTP.hisR-tRNA + 79 EF-Tu.GTP.ile1-tRNA + 2 EF-Tu.GTP.ile2-tRNA + 97 EF-Tu.GTP.leu1-tRNA + 11 EF-Tu.GTP.leu2-tRNA + 31 EF-Tu.GTP.leuU-tRNA + 3 EF-Tu.GTP.leuW-tRNA + 8 EF-Tu.GTP.leuZ-tRNA + 69 EF-Tu.GTP.lys1-tRNA + 32 EF-Tu.GTP.met1-tRNA + 56 EF-Tu.GTP.phe1-tRNA + 46 EF-Tu.GTP.pro1-tRNA + 7 EF-Tu.GTP.pro2-tRNA + 7 EF-Tu.GTP.proL-tRNA + 12 EF-Tu.GTP.proM-tRNA + 20 EF-Tu.GTP.ser1-tRNA + 9 EF-Tu.GTP.ser2-tRNA + 17 EF-Tu.GTP.ser3-tRNA + 3 EF-Tu.GTP.serT-tRNA + 35 EF-Tu.GTP.serV-tRNA + 43 EF-Tu.GTP.thr1-tRNA + 12 EF-Tu.GTP.thr2-tRNA + 18 EF-Tu.GTP.thr3-tRNA + 4 EF-Tu.GTP.thrU-tRNA + 14 EF-Tu.GTP.trpT-tRNA + 49 EF-Tu.GTP.tyr1-tRNA + 51 EF-Tu.GTP.val1-tRNA + 31 EF-Tu.GTP.val2-tRNA + 20 EF-Tu.GTP.val3-tRNA + 7580 mg2 + rib_ini_b3212_1 -> rib_70_elo1_b3212_1_cplx. tl_elo_b3212_1_rib1, no gene assigned.
- 1515 H2O + rib_70_elo1_b3212_1_cplx -> 1515 EF-G.GDP + 1515 EF-Tu.GDP + 96 ala1_tRNA + 47 ala2_tRNA + 97 arg1_tRNA + argW_tRNA + argX_tRNA + 58 asn1_tRNA + 91 asp1_tRNA + 20 cysT_tRNA + fmet_tRNA + 44 gln1_tRNA + 10 gln2_tRNA + 91 glu1_tRNA + 124 gly1_tRNA + 3 glyT_tRNA + 10 glyU_tRNA + 3030 H+ + 36 hisR_tRNA + 79 ile1_tRNA + 2 ile2_tRNA + 97 leu1_tRNA + 11 leu2_tRNA + 31 leuU_tRNA + 3 leuW_tRNA + 8 leuZ_tRNA + 69 lys1_tRNA + 32 met1_tRNA + 7580 mg2 + 56 phe1_tRNA + 3030 Phosphate + 46 pro1_tRNA + 7 pro2_tRNA + 7 proL_tRNA + 12 proM_tRNA + rib_70_elo2_b3212_1_cplx + 20 ser1_tRNA + 9 ser2_tRNA + 17 ser3_tRNA + 3 serT_tRNA + 35 serV_tRNA + 43 thr1_tRNA + 12 thr2_tRNA + 18 thr3_tRNA + 4 thrU_tRNA + 14 trpT_tRNA + 49 tyr1_tRNA + 51 val1_tRNA + 31 val2_tRNA + 20 val3_tRNA. tl_elo_b3212_1_rib2, no gene assigned.
- 66704 EF-G.GTP + 4224 EF-Tu.GTP.ala1-tRNA + 2068 EF-Tu.GTP.ala2-tRNA + 4268 EF-Tu.GTP.arg1-tRNA + 44 EF-Tu.GTP.argW-tRNA + 44 EF-Tu.GTP.argX-tRNA + 2552 EF-Tu.GTP.asn1-tRNA + 4004 EF-Tu.GTP.asp1-tRNA + 880 EF-Tu.GTP.cysT-tRNA + 1980 EF-Tu.GTP.gln1-tRNA + 440 EF-Tu.GTP.gln2-tRNA + 4004 EF-Tu.GTP.glu1-tRNA + 5456 EF-Tu.GTP.gly1-tRNA + 132 EF-Tu.GTP.glyT-tRNA + 440 EF-Tu.GTP.glyU-tRNA + 1584 EF-Tu.GTP.hisR-tRNA + 3476 EF-Tu.GTP.ile1-tRNA + 88 EF-Tu.GTP.ile2-tRNA + 4268 EF-Tu.GTP.leu1-tRNA + 484 EF-Tu.GTP.leu2-tRNA + 1364 EF-Tu.GTP.leuU-tRNA + 132 EF-Tu.GTP.leuW-tRNA + 352 EF-Tu.GTP.leuZ-tRNA + 3036 EF-Tu.GTP.lys1-tRNA + 1408 EF-Tu.GTP.met1-tRNA + 2464 EF-Tu.GTP.phe1-tRNA + 2024 EF-Tu.GTP.pro1-tRNA + 308 EF-Tu.GTP.pro2-tRNA + 308 EF-Tu.GTP.proL-tRNA + 528 EF-Tu.GTP.proM-tRNA + 880 EF-Tu.GTP.ser1-tRNA + 396 EF-Tu.GTP.ser2-tRNA + 748 EF-Tu.GTP.ser3-tRNA + 132 EF-Tu.GTP.serT-tRNA + 1540 EF-Tu.GTP.serV-tRNA + 1892 EF-Tu.GTP.thr1-tRNA + 528 EF-Tu.GTP.thr2-tRNA + 792 EF-Tu.GTP.thr3-tRNA + 176 EF-Tu.GTP.thrU-tRNA + 616 EF-Tu.GTP.trpT-tRNA + 2156 EF-Tu.GTP.tyr1-tRNA + 2244 EF-Tu.GTP.val1-tRNA + 1364 EF-Tu.GTP.val2-tRNA + 880 EF-Tu.GTP.val3-tRNA + 333520 mg2 + rib_ini_b3212_44 -> rib_70_elo1_b3212_44_cplx. tl_elo_b3212_44_rib1, no gene assigned.
- 66660 H2O + rib_70_elo1_b3212_44_cplx -> 66660 EF-G.GDP + 66660 EF-Tu.GDP + 4224 ala1_tRNA + 2068 ala2_tRNA + 4268 arg1_tRNA + 44 argW_tRNA + 44 argX_tRNA + 2552 asn1_tRNA + 4004 asp1_tRNA + 880 cysT_tRNA + 44 fmet_tRNA + 1936 gln1_tRNA + 440 gln2_tRNA + 4004 glu1_tRNA + 5456 gly1_tRNA + 132 glyT_tRNA + 440 glyU_tRNA + 133320 H+ + 1584 hisR_tRNA + 3476 ile1_tRNA + 88 ile2_tRNA + 4268 leu1_tRNA + 484 leu2_tRNA + 1364 leuU_tRNA + 132 leuW_tRNA + 352 leuZ_tRNA + 3036 lys1_tRNA + 1408 met1_tRNA + 333520 mg2 + 2464 phe1_tRNA + 133320 Phosphate + 2024 pro1_tRNA + 308 pro2_tRNA + 308 proL_tRNA + 528 proM_tRNA + rib_70_elo2_b3212_44_cplx + 880 ser1_tRNA + 396 ser2_tRNA + 748 ser3_tRNA + 132 serT_tRNA + 1540 serV_tRNA + 1892 thr1_tRNA + 528 thr2_tRNA + 792 thr3_tRNA + 176 thrU_tRNA + 616 trpT_tRNA + 2156 tyr1_tRNA + 2244 val1_tRNA + 1364 val2_tRNA + 880 val3_tRNA. tl_elo_b3212_44_rib2, no gene assigned.
- 134924 EF-G.GTP + 8544 EF-Tu.GTP.ala1-tRNA + 4183 EF-Tu.GTP.ala2-tRNA + 8633 EF-Tu.GTP.arg1-tRNA + 89 EF-Tu.GTP.argW-tRNA + 89 EF-Tu.GTP.argX-tRNA + 5162 EF-Tu.GTP.asn1-tRNA + 8099 EF-Tu.GTP.asp1-tRNA + 1780 EF-Tu.GTP.cysT-tRNA + 4005 EF-Tu.GTP.gln1-tRNA + 890 EF-Tu.GTP.gln2-tRNA + 8099 EF-Tu.GTP.glu1-tRNA + 11036 EF-Tu.GTP.gly1-tRNA + 267 EF-Tu.GTP.glyT-tRNA + 890 EF-Tu.GTP.glyU-tRNA + 3204 EF-Tu.GTP.hisR-tRNA + 7031 EF-Tu.GTP.ile1-tRNA + 178 EF-Tu.GTP.ile2-tRNA + 8633 EF-Tu.GTP.leu1-tRNA + 979 EF-Tu.GTP.leu2-tRNA + 2759 EF-Tu.GTP.leuU-tRNA + 267 EF-Tu.GTP.leuW-tRNA + 712 EF-Tu.GTP.leuZ-tRNA + 6141 EF-Tu.GTP.lys1-tRNA + 2848 EF-Tu.GTP.met1-tRNA + 4984 EF-Tu.GTP.phe1-tRNA + 4094 EF-Tu.GTP.pro1-tRNA + 623 EF-Tu.GTP.pro2-tRNA + 623 EF-Tu.GTP.proL-tRNA + 1068 EF-Tu.GTP.proM-tRNA + 1780 EF-Tu.GTP.ser1-tRNA + 801 EF-Tu.GTP.ser2-tRNA + 1513 EF-Tu.GTP.ser3-tRNA + 267 EF-Tu.GTP.serT-tRNA + 3115 EF-Tu.GTP.serV-tRNA + 3827 EF-Tu.GTP.thr1-tRNA + 1068 EF-Tu.GTP.thr2-tRNA + 1602 EF-Tu.GTP.thr3-tRNA + 356 EF-Tu.GTP.thrU-tRNA + 1246 EF-Tu.GTP.trpT-tRNA + 4361 EF-Tu.GTP.tyr1-tRNA + 4539 EF-Tu.GTP.val1-tRNA + 2759 EF-Tu.GTP.val2-tRNA + 1780 EF-Tu.GTP.val3-tRNA + 674620 mg2 + rib_ini_b3212_89 -> rib_70_elo1_b3212_89_cplx. tl_elo_b3212_89_rib1, no gene assigned.
- 134835 H2O + rib_70_elo1_b3212_89_cplx -> 134835 EF-G.GDP + 134835 EF-Tu.GDP + 8544 ala1_tRNA + 4183 ala2_tRNA + 8633 arg1_tRNA + 89 argW_tRNA + 89 argX_tRNA + 5162 asn1_tRNA + 8099 asp1_tRNA + 1780 cysT_tRNA + 89 fmet_tRNA + 3916 gln1_tRNA + 890 gln2_tRNA + 8099 glu1_tRNA + 11036 gly1_tRNA + 267 glyT_tRNA + 890 glyU_tRNA + 269670 H+ + 3204 hisR_tRNA + 7031 ile1_tRNA + 178 ile2_tRNA + 8633 leu1_tRNA + 979 leu2_tRNA + 2759 leuU_tRNA + 267 leuW_tRNA + 712 leuZ_tRNA + 6141 lys1_tRNA + 2848 met1_tRNA + 674620 mg2 + 4984 phe1_tRNA + 269670 Phosphate + 4094 pro1_tRNA + 623 pro2_tRNA + 623 proL_tRNA + 1068 proM_tRNA + rib_70_elo2_b3212_89_cplx + 1780 ser1_tRNA + 801 ser2_tRNA + 1513 ser3_tRNA + 267 serT_tRNA + 3115 serV_tRNA + 3827 thr1_tRNA + 1068 thr2_tRNA + 1602 thr3_tRNA + 356 thrU_tRNA + 1246 trpT_tRNA + 4361 tyr1_tRNA + 4539 val1_tRNA + 2759 val2_tRNA + 1780 val3_tRNA. tl_elo_b3212_89_rib2, no gene assigned.
- 6123 EF-G.GTP + 338 EF-Tu.GTP.ala1-tRNA + 156 EF-Tu.GTP.ala2-tRNA + 403 EF-Tu.GTP.arg1-tRNA + 13 EF-Tu.GTP.argX-tRNA + 286 EF-Tu.GTP.asn1-tRNA + 351 EF-Tu.GTP.asp1-tRNA + 143 EF-Tu.GTP.cysT-tRNA + 156 EF-Tu.GTP.gln1-tRNA + 39 EF-Tu.GTP.gln2-tRNA + 520 EF-Tu.GTP.glu1-tRNA + 559 EF-Tu.GTP.gly1-tRNA + 26 EF-Tu.GTP.glyT-tRNA + 52 EF-Tu.GTP.glyU-tRNA + 91 EF-Tu.GTP.hisR-tRNA + 338 EF-Tu.GTP.ile1-tRNA + 299 EF-Tu.GTP.leu1-tRNA + 65 EF-Tu.GTP.leuU-tRNA + 13 EF-Tu.GTP.leuZ-tRNA + 338 EF-Tu.GTP.lys1-tRNA + 182 EF-Tu.GTP.met1-tRNA + 273 EF-Tu.GTP.phe1-tRNA + 234 EF-Tu.GTP.pro1-tRNA + 52 EF-Tu.GTP.proM-tRNA + 78 EF-Tu.GTP.ser1-tRNA + 13 EF-Tu.GTP.ser2-tRNA + 26 EF-Tu.GTP.ser3-tRNA + 26 EF-Tu.GTP.serT-tRNA + 91 EF-Tu.GTP.serV-tRNA + 169 EF-Tu.GTP.thr1-tRNA + 39 EF-Tu.GTP.thr2-tRNA + 39 EF-Tu.GTP.thr3-tRNA + 65 EF-Tu.GTP.trpT-tRNA + 117 EF-Tu.GTP.tyr1-tRNA + 286 EF-Tu.GTP.val1-tRNA + 130 EF-Tu.GTP.val2-tRNA + 117 EF-Tu.GTP.val3-tRNA + 30615 mg2 + rib_ini_b3213_13 -> rib_70_elo1_b3213_13_cplx. tl_elo_b3213_13_rib1, no gene assigned.
- 6110 H2O + rib_70_elo1_b3213_13_cplx -> 6110 EF-G.GDP + 6110 EF-Tu.GDP + 338 ala1_tRNA + 156 ala2_tRNA + 403 arg1_tRNA + 13 argX_tRNA + 286 asn1_tRNA + 351 asp1_tRNA + 143 cysT_tRNA + 13 fmet_tRNA + 156 gln1_tRNA + 39 gln2_tRNA + 520 glu1_tRNA + 559 gly1_tRNA + 26 glyT_tRNA + 52 glyU_tRNA + 12220 H+ + 91 hisR_tRNA + 338 ile1_tRNA + 299 leu1_tRNA + 65 leuU_tRNA + 13 leuZ_tRNA + 338 lys1_tRNA + 182 met1_tRNA + 30615 mg2 + 273 phe1_tRNA + 12220 Phosphate + 234 pro1_tRNA + 52 proM_tRNA + rib_70_elo2_b3213_13_cplx + 78 ser1_tRNA + 13 ser2_tRNA + 26 ser3_tRNA + 26 serT_tRNA + 91 serV_tRNA + 169 thr1_tRNA + 39 thr2_tRNA + 39 thr3_tRNA + 65 trpT_tRNA + 117 tyr1_tRNA + 286 val1_tRNA + 130 val2_tRNA + 104 val3_tRNA. tl_elo_b3213_13_rib2, no gene assigned.
- 471 EF-G.GTP + 26 EF-Tu.GTP.ala1-tRNA + 12 EF-Tu.GTP.ala2-tRNA + 31 EF-Tu.GTP.arg1-tRNA + EF-Tu.GTP.argX-tRNA + 22 EF-Tu.GTP.asn1-tRNA + 27 EF-Tu.GTP.asp1-tRNA + 11 EF-Tu.GTP.cysT-tRNA + 12 EF-Tu.GTP.gln1-tRNA + 3 EF-Tu.GTP.gln2-tRNA + 40 EF-Tu.GTP.glu1-tRNA + 43 EF-Tu.GTP.gly1-tRNA + 2 EF-Tu.GTP.glyT-tRNA + 4 EF-Tu.GTP.glyU-tRNA + 7 EF-Tu.GTP.hisR-tRNA + 26 EF-Tu.GTP.ile1-tRNA + 23 EF-Tu.GTP.leu1-tRNA + 5 EF-Tu.GTP.leuU-tRNA + EF-Tu.GTP.leuZ-tRNA + 26 EF-Tu.GTP.lys1-tRNA + 14 EF-Tu.GTP.met1-tRNA + 21 EF-Tu.GTP.phe1-tRNA + 18 EF-Tu.GTP.pro1-tRNA + 4 EF-Tu.GTP.proM-tRNA + 6 EF-Tu.GTP.ser1-tRNA + EF-Tu.GTP.ser2-tRNA + 2 EF-Tu.GTP.ser3-tRNA + 2 EF-Tu.GTP.serT-tRNA + 7 EF-Tu.GTP.serV-tRNA + 13 EF-Tu.GTP.thr1-tRNA + 3 EF-Tu.GTP.thr2-tRNA + 3 EF-Tu.GTP.thr3-tRNA + 5 EF-Tu.GTP.trpT-tRNA + 9 EF-Tu.GTP.tyr1-tRNA + 22 EF-Tu.GTP.val1-tRNA + 10 EF-Tu.GTP.val2-tRNA + 9 EF-Tu.GTP.val3-tRNA + 2355 mg2 + rib_ini_b3213_1 -> rib_70_elo1_b3213_1_cplx. tl_elo_b3213_1_rib1, no gene assigned.
- 470 H2O + rib_70_elo1_b3213_1_cplx -> 470 EF-G.GDP + 470 EF-Tu.GDP + 26 ala1_tRNA + 12 ala2_tRNA + 31 arg1_tRNA + argX_tRNA + 22 asn1_tRNA + 27 asp1_tRNA + 11 cysT_tRNA + fmet_tRNA + 12 gln1_tRNA + 3 gln2_tRNA + 40 glu1_tRNA + 43 gly1_tRNA + 2 glyT_tRNA + 4 glyU_tRNA + 940 H+ + 7 hisR_tRNA + 26 ile1_tRNA + 23 leu1_tRNA + 5 leuU_tRNA + leuZ_tRNA + 26 lys1_tRNA + 14 met1_tRNA + 2355 mg2 + 21 phe1_tRNA + 940 Phosphate + 18 pro1_tRNA + 4 proM_tRNA + rib_70_elo2_b3213_1_cplx + 6 ser1_tRNA + ser2_tRNA + 2 ser3_tRNA + 2 serT_tRNA + 7 serV_tRNA + 13 thr1_tRNA + 3 thr2_tRNA + 3 thr3_tRNA + 5 trpT_tRNA + 9 tyr1_tRNA + 22 val1_tRNA + 10 val2_tRNA + 8 val3_tRNA. tl_elo_b3213_1_rib2, no gene assigned.
- 12717 EF-G.GTP + 702 EF-Tu.GTP.ala1-tRNA + 324 EF-Tu.GTP.ala2-tRNA + 837 EF-Tu.GTP.arg1-tRNA + 27 EF-Tu.GTP.argX-tRNA + 594 EF-Tu.GTP.asn1-tRNA + 729 EF-Tu.GTP.asp1-tRNA + 297 EF-Tu.GTP.cysT-tRNA + 324 EF-Tu.GTP.gln1-tRNA + 81 EF-Tu.GTP.gln2-tRNA + 1080 EF-Tu.GTP.glu1-tRNA + 1161 EF-Tu.GTP.gly1-tRNA + 54 EF-Tu.GTP.glyT-tRNA + 108 EF-Tu.GTP.glyU-tRNA + 189 EF-Tu.GTP.hisR-tRNA + 702 EF-Tu.GTP.ile1-tRNA + 621 EF-Tu.GTP.leu1-tRNA + 135 EF-Tu.GTP.leuU-tRNA + 27 EF-Tu.GTP.leuZ-tRNA + 702 EF-Tu.GTP.lys1-tRNA + 378 EF-Tu.GTP.met1-tRNA + 567 EF-Tu.GTP.phe1-tRNA + 486 EF-Tu.GTP.pro1-tRNA + 108 EF-Tu.GTP.proM-tRNA + 162 EF-Tu.GTP.ser1-tRNA + 27 EF-Tu.GTP.ser2-tRNA + 54 EF-Tu.GTP.ser3-tRNA + 54 EF-Tu.GTP.serT-tRNA + 189 EF-Tu.GTP.serV-tRNA + 351 EF-Tu.GTP.thr1-tRNA + 81 EF-Tu.GTP.thr2-tRNA + 81 EF-Tu.GTP.thr3-tRNA + 135 EF-Tu.GTP.trpT-tRNA + 243 EF-Tu.GTP.tyr1-tRNA + 594 EF-Tu.GTP.val1-tRNA + 270 EF-Tu.GTP.val2-tRNA + 243 EF-Tu.GTP.val3-tRNA + 63585 mg2 + rib_ini_b3213_27 -> rib_70_elo1_b3213_27_cplx. tl_elo_b3213_27_rib1, no gene assigned.
- 12690 H2O + rib_70_elo1_b3213_27_cplx -> 12690 EF-G.GDP + 12690 EF-Tu.GDP + 702 ala1_tRNA + 324 ala2_tRNA + 837 arg1_tRNA + 27 argX_tRNA + 594 asn1_tRNA + 729 asp1_tRNA + 297 cysT_tRNA + 27 fmet_tRNA + 324 gln1_tRNA + 81 gln2_tRNA + 1080 glu1_tRNA + 1161 gly1_tRNA + 54 glyT_tRNA + 108 glyU_tRNA + 25380 H+ + 189 hisR_tRNA + 702 ile1_tRNA + 621 leu1_tRNA + 135 leuU_tRNA + 27 leuZ_tRNA + 702 lys1_tRNA + 378 met1_tRNA + 63585 mg2 + 567 phe1_tRNA + 25380 Phosphate + 486 pro1_tRNA + 108 proM_tRNA + rib_70_elo2_b3213_27_cplx + 162 ser1_tRNA + 27 ser2_tRNA + 54 ser3_tRNA + 54 serT_tRNA + 189 serV_tRNA + 351 thr1_tRNA + 81 thr2_tRNA + 81 thr3_tRNA + 135 trpT_tRNA + 243 tyr1_tRNA + 594 val1_tRNA + 270 val2_tRNA + 216 val3_tRNA. tl_elo_b3213_27_rib2, no gene assigned.
- 3542 EF-G.GTP + 378 EF-Tu.GTP.ala1-tRNA + 42 EF-Tu.GTP.ala2-tRNA + 42 EF-Tu.GTP.arg1-tRNA + 14 EF-Tu.GTP.argW-tRNA + 210 EF-Tu.GTP.asn1-tRNA + 224 EF-Tu.GTP.asp1-tRNA + 70 EF-Tu.GTP.cysT-tRNA + 28 EF-Tu.GTP.gln1-tRNA + 42 EF-Tu.GTP.gln2-tRNA + 98 EF-Tu.GTP.glu1-tRNA + 238 EF-Tu.GTP.gly1-tRNA + 28 EF-Tu.GTP.glyT-tRNA + 42 EF-Tu.GTP.glyU-tRNA + 56 EF-Tu.GTP.hisR-tRNA + 266 EF-Tu.GTP.ile1-tRNA + 14 EF-Tu.GTP.ile2-tRNA + 112 EF-Tu.GTP.leu1-tRNA + 56 EF-Tu.GTP.leuU-tRNA + 14 EF-Tu.GTP.leuW-tRNA + 84 EF-Tu.GTP.leuZ-tRNA + 196 EF-Tu.GTP.lys1-tRNA + 28 EF-Tu.GTP.met1-tRNA + 84 EF-Tu.GTP.phe1-tRNA + 28 EF-Tu.GTP.pro1-tRNA + 56 EF-Tu.GTP.pro2-tRNA + 14 EF-Tu.GTP.proL-tRNA + 28 EF-Tu.GTP.proM-tRNA + 42 EF-Tu.GTP.ser1-tRNA + 84 EF-Tu.GTP.ser2-tRNA + 28 EF-Tu.GTP.ser3-tRNA + 56 EF-Tu.GTP.serT-tRNA + 84 EF-Tu.GTP.serV-tRNA + 112 EF-Tu.GTP.thr1-tRNA + 84 EF-Tu.GTP.thr2-tRNA + 56 EF-Tu.GTP.thr3-tRNA + 182 EF-Tu.GTP.thrU-tRNA + 28 EF-Tu.GTP.trpT-tRNA + 84 EF-Tu.GTP.tyr1-tRNA + 56 EF-Tu.GTP.val1-tRNA + 42 EF-Tu.GTP.val2-tRNA + 112 EF-Tu.GTP.val3-tRNA + 17710 mg2 + rib_ini_b3214_14 -> rib_70_elo1_b3214_14_cplx. tl_elo_b3214_14_rib1, no gene assigned.
- 3528 H2O + rib_70_elo1_b3214_14_cplx -> 3528 EF-G.GDP + 3528 EF-Tu.GDP + 378 ala1_tRNA + 42 ala2_tRNA + 42 arg1_tRNA + 14 argW_tRNA + 210 asn1_tRNA + 224 asp1_tRNA + 70 cysT_tRNA + 14 fmet_tRNA + 28 gln1_tRNA + 42 gln2_tRNA + 98 glu1_tRNA + 238 gly1_tRNA + 28 glyT_tRNA + 42 glyU_tRNA + 7056 H+ + 56 hisR_tRNA + 266 ile1_tRNA + 14 ile2_tRNA + 112 leu1_tRNA + 56 leuU_tRNA + 14 leuW_tRNA + 70 leuZ_tRNA + 196 lys1_tRNA + 28 met1_tRNA + 17710 mg2 + 84 phe1_tRNA + 7056 Phosphate + 28 pro1_tRNA + 56 pro2_tRNA + 14 proL_tRNA + 28 proM_tRNA + rib_70_elo2_b3214_14_cplx + 42 ser1_tRNA + 84 ser2_tRNA + 28 ser3_tRNA + 56 serT_tRNA + 84 serV_tRNA + 112 thr1_tRNA + 84 thr2_tRNA + 56 thr3_tRNA + 182 thrU_tRNA + 28 trpT_tRNA + 84 tyr1_tRNA + 56 val1_tRNA + 42 val2_tRNA + 112 val3_tRNA. tl_elo_b3214_14_rib2, no gene assigned.
- 253 EF-G.GTP + 27 EF-Tu.GTP.ala1-tRNA + 3 EF-Tu.GTP.ala2-tRNA + 3 EF-Tu.GTP.arg1-tRNA + EF-Tu.GTP.argW-tRNA + 15 EF-Tu.GTP.asn1-tRNA + 16 EF-Tu.GTP.asp1-tRNA + 5 EF-Tu.GTP.cysT-tRNA + 2 EF-Tu.GTP.gln1-tRNA + 3 EF-Tu.GTP.gln2-tRNA + 7 EF-Tu.GTP.glu1-tRNA + 17 EF-Tu.GTP.gly1-tRNA + 2 EF-Tu.GTP.glyT-tRNA + 3 EF-Tu.GTP.glyU-tRNA + 4 EF-Tu.GTP.hisR-tRNA + 19 EF-Tu.GTP.ile1-tRNA + EF-Tu.GTP.ile2-tRNA + 8 EF-Tu.GTP.leu1-tRNA + 4 EF-Tu.GTP.leuU-tRNA + EF-Tu.GTP.leuW-tRNA + 6 EF-Tu.GTP.leuZ-tRNA + 14 EF-Tu.GTP.lys1-tRNA + 2 EF-Tu.GTP.met1-tRNA + 6 EF-Tu.GTP.phe1-tRNA + 2 EF-Tu.GTP.pro1-tRNA + 4 EF-Tu.GTP.pro2-tRNA + EF-Tu.GTP.proL-tRNA + 2 EF-Tu.GTP.proM-tRNA + 3 EF-Tu.GTP.ser1-tRNA + 6 EF-Tu.GTP.ser2-tRNA + 2 EF-Tu.GTP.ser3-tRNA + 4 EF-Tu.GTP.serT-tRNA + 6 EF-Tu.GTP.serV-tRNA + 8 EF-Tu.GTP.thr1-tRNA + 6 EF-Tu.GTP.thr2-tRNA + 4 EF-Tu.GTP.thr3-tRNA + 13 EF-Tu.GTP.thrU-tRNA + 2 EF-Tu.GTP.trpT-tRNA + 6 EF-Tu.GTP.tyr1-tRNA + 4 EF-Tu.GTP.val1-tRNA + 3 EF-Tu.GTP.val2-tRNA + 8 EF-Tu.GTP.val3-tRNA + 1265 mg2 + rib_ini_b3214_1 -> rib_70_elo1_b3214_1_cplx. tl_elo_b3214_1_rib1, no gene assigned.
- 252 H2O + rib_70_elo1_b3214_1_cplx -> 252 EF-G.GDP + 252 EF-Tu.GDP + 27 ala1_tRNA + 3 ala2_tRNA + 3 arg1_tRNA + argW_tRNA + 15 asn1_tRNA + 16 asp1_tRNA + 5 cysT_tRNA + fmet_tRNA + 2 gln1_tRNA + 3 gln2_tRNA + 7 glu1_tRNA + 17 gly1_tRNA + 2 glyT_tRNA + 3 glyU_tRNA + 504 H+ + 4 hisR_tRNA + 19 ile1_tRNA + ile2_tRNA + 8 leu1_tRNA + 4 leuU_tRNA + leuW_tRNA + 5 leuZ_tRNA + 14 lys1_tRNA + 2 met1_tRNA + 1265 mg2 + 6 phe1_tRNA + 504 Phosphate + 2 pro1_tRNA + 4 pro2_tRNA + proL_tRNA + 2 proM_tRNA + rib_70_elo2_b3214_1_cplx + 3 ser1_tRNA + 6 ser2_tRNA + 2 ser3_tRNA + 4 serT_tRNA + 6 serV_tRNA + 8 thr1_tRNA + 6 thr2_tRNA + 4 thr3_tRNA + 13 thrU_tRNA + 2 trpT_tRNA + 6 tyr1_tRNA + 4 val1_tRNA + 3 val2_tRNA + 8 val3_tRNA. tl_elo_b3214_1_rib2, no gene assigned.
- 1771 EF-G.GTP + 189 EF-Tu.GTP.ala1-tRNA + 21 EF-Tu.GTP.ala2-tRNA + 21 EF-Tu.GTP.arg1-tRNA + 7 EF-Tu.GTP.argW-tRNA + 105 EF-Tu.GTP.asn1-tRNA + 112 EF-Tu.GTP.asp1-tRNA + 35 EF-Tu.GTP.cysT-tRNA + 14 EF-Tu.GTP.gln1-tRNA + 21 EF-Tu.GTP.gln2-tRNA + 49 EF-Tu.GTP.glu1-tRNA + 119 EF-Tu.GTP.gly1-tRNA + 14 EF-Tu.GTP.glyT-tRNA + 21 EF-Tu.GTP.glyU-tRNA + 28 EF-Tu.GTP.hisR-tRNA + 133 EF-Tu.GTP.ile1-tRNA + 7 EF-Tu.GTP.ile2-tRNA + 56 EF-Tu.GTP.leu1-tRNA + 28 EF-Tu.GTP.leuU-tRNA + 7 EF-Tu.GTP.leuW-tRNA + 42 EF-Tu.GTP.leuZ-tRNA + 98 EF-Tu.GTP.lys1-tRNA + 14 EF-Tu.GTP.met1-tRNA + 42 EF-Tu.GTP.phe1-tRNA + 14 EF-Tu.GTP.pro1-tRNA + 28 EF-Tu.GTP.pro2-tRNA + 7 EF-Tu.GTP.proL-tRNA + 14 EF-Tu.GTP.proM-tRNA + 21 EF-Tu.GTP.ser1-tRNA + 42 EF-Tu.GTP.ser2-tRNA + 14 EF-Tu.GTP.ser3-tRNA + 28 EF-Tu.GTP.serT-tRNA + 42 EF-Tu.GTP.serV-tRNA + 56 EF-Tu.GTP.thr1-tRNA + 42 EF-Tu.GTP.thr2-tRNA + 28 EF-Tu.GTP.thr3-tRNA + 91 EF-Tu.GTP.thrU-tRNA + 14 EF-Tu.GTP.trpT-tRNA + 42 EF-Tu.GTP.tyr1-tRNA + 28 EF-Tu.GTP.val1-tRNA + 21 EF-Tu.GTP.val2-tRNA + 56 EF-Tu.GTP.val3-tRNA + 8855 mg2 + rib_ini_b3214_7 -> rib_70_elo1_b3214_7_cplx. tl_elo_b3214_7_rib1, no gene assigned.
- 1764 H2O + rib_70_elo1_b3214_7_cplx -> 1764 EF-G.GDP + 1764 EF-Tu.GDP + 189 ala1_tRNA + 21 ala2_tRNA + 21 arg1_tRNA + 7 argW_tRNA + 105 asn1_tRNA + 112 asp1_tRNA + 35 cysT_tRNA + 7 fmet_tRNA + 14 gln1_tRNA + 21 gln2_tRNA + 49 glu1_tRNA + 119 gly1_tRNA + 14 glyT_tRNA + 21 glyU_tRNA + 3528 H+ + 28 hisR_tRNA + 133 ile1_tRNA + 7 ile2_tRNA + 56 leu1_tRNA + 28 leuU_tRNA + 7 leuW_tRNA + 35 leuZ_tRNA + 98 lys1_tRNA + 14 met1_tRNA + 8855 mg2 + 42 phe1_tRNA + 3528 Phosphate + 14 pro1_tRNA + 28 pro2_tRNA + 7 proL_tRNA + 14 proM_tRNA + rib_70_elo2_b3214_7_cplx + 21 ser1_tRNA + 42 ser2_tRNA + 14 ser3_tRNA + 28 serT_tRNA + 42 serV_tRNA + 56 thr1_tRNA + 42 thr2_tRNA + 28 thr3_tRNA + 91 thrU_tRNA + 14 trpT_tRNA + 42 tyr1_tRNA + 28 val1_tRNA + 21 val2_tRNA + 56 val3_tRNA. tl_elo_b3214_7_rib2, no gene assigned.
- 153 EF-G.GTP + 11 EF-Tu.GTP.ala1-tRNA + 3 EF-Tu.GTP.ala2-tRNA + 2 EF-Tu.GTP.arg1-tRNA + EF-Tu.GTP.argU-tRNA + EF-Tu.GTP.argX-tRNA + 5 EF-Tu.GTP.asn1-tRNA + 7 EF-Tu.GTP.asp1-tRNA + 3 EF-Tu.GTP.cysT-tRNA + 6 EF-Tu.GTP.gln1-tRNA + 4 EF-Tu.GTP.gln2-tRNA + 15 EF-Tu.GTP.glu1-tRNA + 8 EF-Tu.GTP.gly1-tRNA + 3 EF-Tu.GTP.glyT-tRNA + EF-Tu.GTP.glyU-tRNA + 5 EF-Tu.GTP.hisR-tRNA + 8 EF-Tu.GTP.ile1-tRNA + 3 EF-Tu.GTP.leu1-tRNA + EF-Tu.GTP.leu2-tRNA + EF-Tu.GTP.leuU-tRNA + 10 EF-Tu.GTP.leuZ-tRNA + 9 EF-Tu.GTP.lys1-tRNA + 8 EF-Tu.GTP.met1-tRNA + 6 EF-Tu.GTP.phe1-tRNA + 5 EF-Tu.GTP.pro1-tRNA + 2 EF-Tu.GTP.pro2-tRNA + EF-Tu.GTP.proL-tRNA + 2 EF-Tu.GTP.proM-tRNA + EF-Tu.GTP.ser2-tRNA + EF-Tu.GTP.ser3-tRNA + EF-Tu.GTP.serT-tRNA + EF-Tu.GTP.serV-tRNA + EF-Tu.GTP.thr1-tRNA + 2 EF-Tu.GTP.thr2-tRNA + 2 EF-Tu.GTP.thr3-tRNA + 3 EF-Tu.GTP.tyr1-tRNA + 4 EF-Tu.GTP.val1-tRNA + 3 EF-Tu.GTP.val2-tRNA + 3 EF-Tu.GTP.val3-tRNA + 765 mg2 + rib_ini_b3221_1 -> rib_70_elo1_b3221_1_cplx. tl_elo_b3221_1_rib1, no gene assigned.
- 152 H2O + rib_70_elo1_b3221_1_cplx -> 152 EF-G.GDP + 152 EF-Tu.GDP + 10 ala1_tRNA + 3 ala2_tRNA + 2 arg1_tRNA + argU_tRNA + argX_tRNA + 5 asn1_tRNA + 7 asp1_tRNA + 3 cysT_tRNA + fmet_tRNA + 6 gln1_tRNA + 4 gln2_tRNA + 15 glu1_tRNA + 8 gly1_tRNA + 3 glyT_tRNA + glyU_tRNA + 304 H+ + 5 hisR_tRNA + 8 ile1_tRNA + 3 leu1_tRNA + leu2_tRNA + leuU_tRNA + 10 leuZ_tRNA + 9 lys1_tRNA + 8 met1_tRNA + 765 mg2 + 6 phe1_tRNA + 304 Phosphate + 5 pro1_tRNA + 2 pro2_tRNA + proL_tRNA + 2 proM_tRNA + rib_70_elo2_b3221_1_cplx + ser2_tRNA + ser3_tRNA + serT_tRNA + serV_tRNA + thr1_tRNA + 2 thr2_tRNA + 2 thr3_tRNA + 3 tyr1_tRNA + 4 val1_tRNA + 3 val2_tRNA + 3 val3_tRNA. tl_elo_b3221_1_rib2, no gene assigned.
- 612 EF-G.GTP + 44 EF-Tu.GTP.ala1-tRNA + 12 EF-Tu.GTP.ala2-tRNA + 8 EF-Tu.GTP.arg1-tRNA + 4 EF-Tu.GTP.argU-tRNA + 4 EF-Tu.GTP.argX-tRNA + 20 EF-Tu.GTP.asn1-tRNA + 28 EF-Tu.GTP.asp1-tRNA + 12 EF-Tu.GTP.cysT-tRNA + 24 EF-Tu.GTP.gln1-tRNA + 16 EF-Tu.GTP.gln2-tRNA + 60 EF-Tu.GTP.glu1-tRNA + 32 EF-Tu.GTP.gly1-tRNA + 12 EF-Tu.GTP.glyT-tRNA + 4 EF-Tu.GTP.glyU-tRNA + 20 EF-Tu.GTP.hisR-tRNA + 32 EF-Tu.GTP.ile1-tRNA + 12 EF-Tu.GTP.leu1-tRNA + 4 EF-Tu.GTP.leu2-tRNA + 4 EF-Tu.GTP.leuU-tRNA + 40 EF-Tu.GTP.leuZ-tRNA + 36 EF-Tu.GTP.lys1-tRNA + 32 EF-Tu.GTP.met1-tRNA + 24 EF-Tu.GTP.phe1-tRNA + 20 EF-Tu.GTP.pro1-tRNA + 8 EF-Tu.GTP.pro2-tRNA + 4 EF-Tu.GTP.proL-tRNA + 8 EF-Tu.GTP.proM-tRNA + 4 EF-Tu.GTP.ser2-tRNA + 4 EF-Tu.GTP.ser3-tRNA + 4 EF-Tu.GTP.serT-tRNA + 4 EF-Tu.GTP.serV-tRNA + 4 EF-Tu.GTP.thr1-tRNA + 8 EF-Tu.GTP.thr2-tRNA + 8 EF-Tu.GTP.thr3-tRNA + 12 EF-Tu.GTP.tyr1-tRNA + 16 EF-Tu.GTP.val1-tRNA + 12 EF-Tu.GTP.val2-tRNA + 12 EF-Tu.GTP.val3-tRNA + 3060 mg2 + rib_ini_b3221_4 -> rib_70_elo1_b3221_4_cplx. tl_elo_b3221_4_rib1, no gene assigned.